Reactions with no subsystem in an organism or community that the file does not name
Subsystem of NT5048 (franciscozorrilla/melanie_screen_GEMs), a genome-scale metabolic model of an organism or community that the file does not name. It holds 19 reactions and 16 genes.

- NAD+ + 1-Propanol <-> H+ + NADH + Propanal in the cytosol. Alcohol dehydrogenase (propanol) (EC 1.1.1.202), encoded by NZ_CP070062_1_3010.
- NADP+ + Butanol -> Butanal + H+ + NADPH in the cytosol. Alcohol dehydrogenase (butanol) NADP depnedent (EC 1.1.1, 1.1.1.-, 1.1.1.1), encoded by NZ_CP070062_1_157.
- L-Homocysteine + L-Serine -> H2O + L Cystathionine in the cytosol. Cystathionine b synthase, no gene assigned.
- H2O + L Cystathionine -> 2-Oxobutanoate + L-Cysteine + Ammonium in the cytosol. Cystathionine g lyase, encoded by NZ_CP070062_1_2274.
- L-Cysteine + H+ + NADPH -> L-Alanine + Hydrogen sulfide + NADP+ in the cytosol. Cysteine lyase (nadph), encoded by NZ_CP070062_1_2417.
- 0.000215957 10-Formyltetrahydrofolate + 0.497466 L-Alanine + 0.000215957 S-Adenosyl-L-methionine + 0.286451 L-Arginine + 0.233442 L-Asparagine + 0.233442 L-Aspartate + 52.4155 ATP + 0.00504062 Calcium + 0.00504062 Chloride + 0.000557809 CoA + 9.68419e-05 Co2+ + 0.129292 CTP + 0.000686609 Cu2+ + 0.0886878 L-Cysteine + 0.0253397 DATP + 0.0261638 DCTP + 0.0261638 DGTP + 0.0253397 DTTP + 0.000215957 FAD + 0.00650293 Fe2+ + 0.00756142 Fe3+ + 0.254849 L-Glutamine + 0.254849 L-Glutamate + 0.59329 Glycine + 0.208303 GTP + 47.0666 H2O + 0.0917461 L-Histidine + 0.281354 L-Isoleucine + 0.189029 Potassium + 0.436303 L-Leucine + 0.332324 L-Lysine + 0.148832 L-Methionine + 0.00840103 Magnesium + 0.000215957 5,10-Methylenetetrahydrofolate + 0.000669178 Mn2+ + 9.68419e-05 Menaquinol 8 + 0.00177318 NAD+ + 0.000432883 NADP+ + 0.179414 L-Phenylalanine + 0.214074 L-Proline + 0.000215957 Pyridoxal 5'-phosphate + 0.000215957 Riboflavin + 0.208977 L-Serine + 0.004201 Sulfate + 0.000215957 5,6,7,8-Tetrahydrofolate + 0.000215957 Thiamine diphosphate + 0.245675 L-Threonine + 0.0550478 L-Tryptophan + 0.133541 L-Tyrosine + 0.0968419 Undecaprenyl-diphospho-N-acetylmuramoyl-(N-acetylglucosamine)-L-ala-D-glu-meso-2,6-diaminopimeloyl-D-ala-D-ala + 0.139553 UTP + 0.409798 L-Valine + 0.000330231 Zinc -> 52.2462 ADP + 52.2462 H+ + 52.242 Phosphate + 0.749462 Diphosphate in the cytosol. Biomass reaction, no gene assigned.
- 2 Reduced glutathione + S-Sulfo-L-cysteine <-> L-Cysteine + Oxidized glutathione + H+ + Sulfite in the cytosol. SCYSSL, no gene assigned.
- LL-2,6-Diaminoheptanedioate + 2-Oxoglutarate -> L-Glutamate + H+ + H2O + 2,3,4,5-Tetrahydrodipicolinate in the cytosol. LL-diaminopimelate aminotransferase (EC 2.6.1.83), encoded by NZ_CP070062_1_1095.
- (S)-3-Hydroxydodecanoyl-CoA <-> H2O + Trans Dodec 2 enoyl CoA in the cytosol. 3 hydroxyacyl CoA dehydratase  3 hydroxydodecanoyl CoA, no gene assigned.
- H+ + NADPH + Flavodoxin (oxidized) - obsolete -> NADP+ + Flavodoxin (reduced) - obsolete in the cytosol. Flavodoxin reductase (NADPH) (EC 1.19.1.1, 1.19.1.), encoded by NZ_CP070062_1_390.
- Acetoacetyl-CoA + H+ + NADH <-> NAD+ + S 3 Hydroxybutyryl CoA in the cytosol. 3 hydroxyacyl CoA dehydrogenase  acetoacetyl CoA, encoded by NZ_CP070062_1_2812.
- S 3 Hydroxybutyryl CoA <-> Crotonoyl-CoA + H2O in the cytosol. 3 hydroxyacyl CoA dehydratase  3 hydroxybutanoyl CoA, no gene assigned.
- (S)-2-Acetolactate + H+ + NADPH -> (R)-2,3-Dihydroxy-3-methylbutanoate + NADP+ in the cytosol. Acetohydroxy acid isomeroreductase (EC 1.1.1.86), encoded by NZ_CP070062_1_3114.
- H+ + NADH + O2 -> Hydrogen peroxide + NAD+ in the cytosol. NADH oxidase (EC 1.6.3.3), encoded by NZ_CP070062_1_1561 and NZ_CP070062_1_1562.
- 3-Phospho-D-glycerate <-> D-Glycerate 2-phosphate in the cytosol. Phosphoglycerate mutase (EC 5.4.2.12), encoded by NZ_CP070062_1_103 or NZ_CP070062_1_177.
- 2 S-Adenosyl-L-methionine + Coproporphyrinogen III + 2 NADPH + 2 Ferredoxin (oxidized form 4:2) -> 2 CO2 + 2 5'-Deoxyadenosine + 2 H+ + 2 L-Methionine + 2 NADP+ + Protoporphyrinogen IX + 2 Ferredoxin (reduced form 4:2) in the cytosol. Oxygen Independent coproporphyrinogen-III oxidase, encoded by NZ_CP070062_1_847.
- H+ + NADH + 2 NADP+ + Ferredoxin (reduced form 4:2) -> NAD+ + 2 NADPH + Ferredoxin (oxidized form 4:2) in the cytosol. Ferredoxin : nadp reductase, encoded by NZ_CP070062_1_159.
- CoA + Pyruvate + Ferredoxin (oxidized form 4:2) <-> Acetyl-CoA + CO2 + H+ + Ferredoxin (reduced form 4:2) in the cytosol. Pyruvate synthase, encoded by NZ_CP070062_1_2748.
- 16 ATP + 16 H2O + 4 Ferredoxin (reduced form 4:2) + Nitrogen -> 16 ADP + 6 H+ + H2 + 2 Ammonium + 16 Phosphate + 4 Ferredoxin (oxidized form 4:2) in the cytosol. Nitrogenase, encoded by NZ_CP070062_1_66.

Genes: NZ_CP070062_1_3010, NZ_CP070062_1_157, NZ_CP070062_1_847, NZ_CP070062_1_2417, NZ_CP070062_1_2274, NZ_CP070062_1_1095, NZ_CP070062_1_390, NZ_CP070062_1_159, NZ_CP070062_1_2812, NZ_CP070062_1_3114, NZ_CP070062_1_66, NZ_CP070062_1_1561, NZ_CP070062_1_1562, NZ_CP070062_1_103, NZ_CP070062_1_177, NZ_CP070062_1_2748